# Cardiolipin Biosynthesis CL(13:0/13:0/15:0/21:0) (SMP0665594)

Organism: Rattus norvegicus
Category: Metabolite Pathway / Metabolic
Propagated by homology from SMP0225083

## Description
Cardiolipin (CL) is an important component of the inner mitochondrial membrane where it constitutes about 20% of the total lipid composition. It is essential for the optimal function of numerous enzymes that are involved in mitochondrial energy metabolism (Wikipedia). Cardiolipin biosynthesis occurs mainly in the mitochondria, but there also exists an alternative synthesis route for CDP-diacylglycerol that takes place in the endoplasmic reticulum. This second route may supplement this pathway. All membrane-localized enzymes are coloured dark green in the image. First, dihydroxyacetone phosphate (or glycerone phosphate) from glycolysis is used by the cytosolic enzyme glycerol-3-phosphate dehydrogenase [NAD(+)] to synthesize sn-glycerol 3-phosphate. Second, the mitochondrial outer membrane enzyme glycerol-3-phosphate acyltransferase esterifies an acyl-group to the sn-1 position of sn-glycerol 3-phosphate to form 1-acyl-sn-glycerol 3-phosphate (lysophosphatidic acid or LPA). Third, the enzyme 1-acyl-sn-glycerol-3-phosphate acyltransferase converts LPA into phosphatidic acid (PA or 1,2-diacyl-sn-glycerol 3-phosphate) by esterifying an acyl-group to the sn-2 position of the glycerol backbone. PA is then transferred to the inner mitochondrial membrane to continue cardiolipin synthesis. Fourth, magnesium-dependent phosphatidate cytidylyltransferase catalyzes the conversion of PA into CDP-diacylglycerol. Fifth, CDP-diacylglycerol--glycerol-3-phosphate 3-phosphatidyltransferase synthesizes phosphatidylglycerophosphate (PGP). Sixth, phosphatidylglycerophosphatase and protein-tyrosine phosphatase dephosphorylates PGP to form phosphatidylglycerol (PG). Last, cardiolipin synthase catalyzes the synthesis of cardiolipin by transferring a phosphatidyl group from a second CDP-diacylglycerol to PG. It requires a divalent metal cation cofactor.

## References
PMID 15057822, PMID 22673903, PMID 15489334, PMID 15632090